AGORA2 Salmonella enterica subsp enterica serovar Enteritidis str SARB17: Pentose phosphate pathway
Organism: Salmonella enterica subsp enterica serovar Enteritidis str SARB17
32 reactions and 50 genes.

reaction | equation | compartment | EC | gene rule | PMID
5-dehydro-D-gluconate reductase | 5-Dehydro-D-gluconate + H+ + NADPH <-> D-gluconate + NADP+ | cytosol | 1.1.1.69 | SEEERB17_RS33600 or WP_000998688.1 | -
D-Glucono-1,5-lactone lactonohydrolase | Gluconolactone + H2O <-> D-gluconate + H+ | cytosol | 3.1.1.17 | WP_000210994.1 | -
Gluconate dehydratase | D-gluconate -> 2-Dehydro-3-deoxy-D-gluconate + H2O | cytosol | 4.2.1.39 | WP_001273722.1 or SEEERB17_RS38370 | -
gluconokinase | ATP + D-gluconate -> 6-Phospho-D-gluconate + ADP + H+ | cytosol | 2.7.1.12 | (WP_000108342.1 or SEEERB17_RS33610 or SEEERB17_RS37070) or (WP_000108342.1 or SEEERB17_RS33610 or SEEERB17_RS37070) | -
6-phosphogluconate dehydratase | 6-Phospho-D-gluconate -> 2-Dehydro-3-deoxy-D-gluconate 6-phosphate + H2O | cytosol | 4.2.1.12 | 1029984.3.3889_2.peg | -
2-dehydro-3-deoxy-phosphogluconate aldolase | 2-Dehydro-3-deoxy-D-gluconate 6-phosphate -> Glyceraldehyde 3-phosphate + Pyruvate | cytosol | 4.1.2.14 | - | -
Transaldolase | Glyceraldehyde 3-phosphate + Sedoheptulose 7-phosphate <-> D-Erythrose 4-phosphate + D-Fructose 6-phosphate | cytosol | 2.2.1.2 | 1029984.3.2027_41.peg or 1029984.3.2721_41.peg or 1029984.3.2722_41.peg | -
Sedoheptulose 1,7-bisphosphate D-glyceraldehyde-3-phosphate-lyase | Sedoheptulose 1,7-bisphosphate <-> Dihydroxyacetone phosphate + D-Erythrose 4-phosphate | cytosol | 4.1.2.13 | SEEERB17_RS30000 or SEEERB17_RS41175 | -
Transketolase | D-Erythrose 4-phosphate + D-xylulose 5-phosphate(2-) <-> D-Fructose 6-phosphate + Glyceraldehyde 3-phosphate | cytosol | 2.2.1.1 | 1029984.3.2720_42.peg or 1029984.3.275_43.peg or 1029984.3.893_44.peg or 1029984.3.917_43.peg or 1029984.3.918_44.peg or 1029984.3.925_42.peg | -
D-xylulose-5-phosphate:thiamin diphosphate glycolaldehydetransferase | H+ + Thiamine diphosphate + D-xylulose 5-phosphate(2-) <-> alpha,beta-Dihydroxyethyl-ThDP + Glyceraldehyde 3-phosphate | cytosol | - | WP_001727986.1 | -
Transketolase | alpha-D-Ribose 5-phosphate + D-xylulose 5-phosphate(2-) <-> Glyceraldehyde 3-phosphate + Sedoheptulose 7-phosphate | cytosol | 2.2.1.1 | 1029984.3.2720_42.peg or 1029984.3.275_43.peg or 1029984.3.893_44.peg or 1029984.3.917_43.peg or 1029984.3.918_44.peg or 1029984.3.925_42.peg | -
Phosphogluconate Dehydrogenase | 6-Phospho-D-gluconate + NADP+ -> CO2 + NADPH + D-ribulose 5-phosphate(2-) | cytosol | 1.1.1.351, 1.1.1.44 | 1029984.3.4613_18.peg | -
Ribulose 5-Phosphate 3-Epimerase | D-ribulose 5-phosphate(2-) <-> D-xylulose 5-phosphate(2-) | cytosol | 5.1.3.1 | (SEEERB17_RS28460 or WP_000816286.1 or SEEERB17_RS35175) or (WP_001523512.1 or SEEERB17_RS46465) | -
Ribose-5-Phosphate Isomerase | alpha-D-Ribose 5-phosphate <-> D-ribulose 5-phosphate(2-) | cytosol | 5.3.1.6 | 1029984.3.903_39.peg | -
Deoxyribokinase | ATP + 2-deoxy-D-ribose -> 2-deoxy-D-ribose 5-phosphate(2-) + ADP + H+ | cytosol | 2.7.1.15 | SEEERB17_RS34715 or SEEERB17_RS47240 or WP_001520529.1 or WP_000350272.1 or WP_001646884.1 | -
Deoxyribose-Phosphate Aldolase | 2-deoxy-D-ribose 5-phosphate(2-) -> Acetaldehyde + Glyceraldehyde 3-phosphate | cytosol | 4.1.2.4 | - | -
2-Deoxy-D-Ribose 1-Phosphate 1, 5-Phosphomutase Ec:5.4.2.7 | 2-Deoxy-D-ribose 1-phosphate <-> 2-deoxy-D-ribose 5-phosphate(2-) | cytosol | 5.4.2.7 | (WP_001728161.1 or SEEERB17_RS37935) or SEEERB17_RS39455 | -
beta-D-Glucose-6-phosphateNADP+ 1-oxoreductase | beta-D-glucose 6-phosphate + NADP+ <-> 6-phospho-D-glucono-1,5-lactone + H+ + NADPH | cytosol | 1.1.1.49 | 1029984.3.3888_46.peg | -
6-Phosphogluconolactonase | 6-phospho-D-glucono-1,5-lactone + H2O -> 6-Phospho-D-gluconate + H+ | cytosol | 3.1.1.31 | 1029984.3.1204_32.peg | -
glucose 6-phosphate dehydrogenase | D-Glucose 6-phosphate + NADP+ -> 6-phospho-D-glucono-1,5-lactone + H+ + NADPH | cytosol | - | 1029984.3.3888_46.peg | -
Glucose dehydrogenase (ubiquinone-8 as acceptor), periplasmatic | D-glucose [periplasm] + H2O [periplasm] + Ubiquinone-8 [cytosol] -> D-gluconate [periplasm] + H+ [periplasm] + Ubiquinol-8 [cytosol] | several | - | - | -
beta-D-Glucose:quinone 1-oxoreductase (menaquinone) | beta D-glucose + Menaquinone 8 <-> Gluconolactone + Menaquinol 8 | cytosol | - | 1029984.3.218_17.peg | -
beta-D-Glucose:quinone 1-oxoreductase (ubiquinone), irreversible | beta D-glucose + Ubiquinone-8 -> Gluconolactone + Ubiquinol-8 | cytosol | - | 1029984.3.218_17.peg | -
ATP:Sedoheptulose 1-Phosphotransferase | Sedoheptulose + ATP <-> Sedoheptulose 1-phosphate + ADP + H+ | cytosol | 2.7.1.3 | SEEERB17_RS37705 | -
L-idonate 5-dehydrogenase | 5-Dehydro-D-gluconate + H+ + NADH <-> L-Idonate + NAD+ | cytosol | 1.1.1.264 | (SEEERB17_RS33605 or WP_001727705.1) or (WP_001727705.1 or SEEERB17_RS33605) | -
L-indonate 5-dehydrogenase (NADP) | 5-Dehydro-D-gluconate + H+ + NADPH -> L-Idonate + NADP+ | cytosol | 1.1.1.264 | (WP_001727705.1 or SEEERB17_RS33605) or (WP_001727705.1 or SEEERB17_RS33605) | -
Phosphopentomutase | alpha-D-Ribose 1-phosphate <-> alpha-D-Ribose 5-phosphate | cytosol | 5.4.2.-, 5.4.2.2, 5.4.2.7 | (SEEERB17_RS37935 or WP_001728161.1) or SEEERB17_RS39455 | -
Phosphoribosylpyrophosphate Synthetase | ATP + alpha-D-Ribose 5-phosphate <-> AMP + H+ + 5-Phospho-alpha-D-ribose 1-diphosphate | cytosol | 2.7.6.1 | (WP_001518537.1 or SEEERB17_RS30595) or WP_000226841.1 | -
Ribokinase | ATP + D-ribose -> ADP + H+ + alpha-D-Ribose 5-phosphate | cytosol | 2.7.1.15 | SEEERB17_RS34715 or SEEERB17_RS47240 or WP_001520529.1 or WP_000350272.1 or WP_001646884.1 | -
D-Ribulokinase | ATP + D-ribulose -> ADP + H+ + D-ribulose 5-phosphate(2-) | cytosol | 2.7.1.47 | (SEEERB17_RS26070 or WP_001726869.1) or (WP_001728488.1 or SEEERB17_RS41145) | -
L-ribulokinase (L-ribulose) | ATP + L-Ribulose -> ADP + H+ + L-Ribulose 5-phosphate | cytosol | 2.7.1.16 | WP_001726869.1 or SEEERB17_RS26070 | -
Xylulokinase | ATP + D-xylulose -> ADP + H+ + D-xylulose 5-phosphate(2-) | cytosol | 2.7.1.17 | SEEERB17_RS38200 | -